One subsystem of Model Exported from COBRA Toolbox (hongzhonglu/yeast_GEM_multi_omics_analysis), a genome-scale metabolic model of Saccharomyces cerevisiae S288C: 9 reactions and 12 genes.

- 3-methyl-2-oxobutanoate + H+ → CO2 + isobutyraldehyde in the cytoplasm. 3-methyl-2-oxobutanoate decarboxylase, encoded by PDC6 [YGR087C] or PDC1 [YLR044C] or PDC5 [YLR134W].
- H+ + isobutyraldehyde + NADH → isobutanol + NAD in the cytoplasm. aldehyde dehydrogenase (isobutyl alcohol, NAD), encoded by ADH5 [YBR145W] or SFA1 [YDL168W] or ADH1 [YOL086C].
- (S)-3-methyl-2-oxopentanoate + H+ → 2-methylbutanal + CO2 in the cytoplasm. 3-methyl-2-oxopentanoate decarboxylase, encoded by THI3 [YDL080C] or PDC6 [YGR087C] or PDC1 [YLR044C] or PDC5 [YLR134W].
- 2-methylbutanal + H+ + NADH → 2-methylbutanol + NAD in the cytoplasm. aldehyde dehydrogenase (2-methylbutanol, NAD), encoded by ADH5 [YBR145W] or SFA1 [YDL168W] or ADH1 [YOL086C].
- 2-methylbutanal + H+ + NADPH → 2-methylbutanol + NADP(+) in the cytoplasm. aldehyde dehydrogenase (2-methylbutanol, NADP), encoded by ADH7 [YCR105W] or YPR1 [YDR368W] or ADH6 [YMR318C].
- 2-methylbutanal + H+ + NADH → 2-methylbutanol + NAD in the cytoplasm. aldehyde dehydrogenase (2-methylbutanol, NAD), encoded by ADH4 [YGL256W] or ADH3 [YMR083W].
- 3-methylbutanal + H+ + NADH → isoamylol + NAD in the cytoplasm. aldehyde dehydrogenase (isoamyl alcohol, NAD), encoded by ADH5 [YBR145W] or SFA1 [YDL168W] or ADH1 [YOL086C]. MetaNetX ID curated (PR #220)
- 3-methylbutanal + H+ + NADH → isoamylol + NAD in the cytoplasm. aldehyde dehydrogenase (isoamyl alcohol, NAD), encoded by ADH4 [YGL256W] or ADH3 [YMR083W]. MetaNetX ID curated (PR #220)
- H+ + isobutyraldehyde + NADH → isobutanol + NAD in the cytoplasm. aldehyde dehydrogenase (isobutyl alcohol, NAD), encoded by ADH4 [YGL256W] or ADH3 [YMR083W].

Subsystem: Complex alcohol metabolism